lipid IVA biosynthesis (H. pylori) in Rhodopirellula europaea 6C
Subsystem of Rhodopirellula_europaea_6C_1 (AuReMe/HoloInteract), a genome-scale metabolic model of Rhodopirellula europaea 6C. It holds 6 reactions and 6 genes.
The model file names no subsystems; reactions are grouped by the subsystem or pathway that their identifiers have in BiGG, VMH, KEGG or MetaCyc, so a group may be only a fragment of its pathway.

1. RXN-22246
   (3R)-3-hydroxyhexadecanoyl-[acp] + UDP-N-acetyl-α-D-glucosamine → UDP-3-O-[(3R)-3-hydroxyhexanoyl]-N-acetyl-α-D-glucosamine + a soluble [acyl-carrier protein]  (cytosol)
   Genes: BSI__Clin_U_DA1__k141_77131_11

2. RXN-22247
   UDP-3-O-[(3R)-3-hydroxyhexanoyl]-N-acetyl-α-D-glucosamine + H2O → UDP-3-O-[(3R)-3-hydroxy-hexadecanoyl]-α-D-glucosamine + acetate  (cytosol)
   Genes: BSI__Clin_U_DA1__k141_77131_10

3. RXNI-27
   a (3R)-3-hydroxyoctadecanoyl-[acp] + UDP-3-O-[(3R)-3-hydroxy-hexadecanoyl]-α-D-glucosamine → UDP-2-N-[(3R)-3-hydroxyoctadecanoyl]-3-O-[(3R)-3-hydroxyhexadecanoyl]-α-D-glucosamine + a soluble [acyl-carrier protein] + H+  (cytosol)
   Genes: BSI__Clin_U_DA1__k141_71213_38

4. RXN2DNV-2
   lipid X (H. pylori) + UDP-2-N-[(3R)-3-hydroxyoctadecanoyl]-3-O-[(3R)-3-hydroxyhexadecanoyl]-α-D-glucosamine → lipid A disaccharide (H. pylori) + UDP + H+  (cytosol)
   Genes: BSI__Clin_U_DA1__k141_160086_4

5. RXN2DNV-3
   lipid A disaccharide (H. pylori) + ATP → lipid IVA (H. pylori) + ADP + H+  (cytosol)
   Genes: BSI__Clin_U_DA1__k141_44837_225

6. RXN2DNV-1
   UDP-2-N-[(3R)-3-hydroxyoctadecanoyl]-3-O-[(3R)-3-hydroxyhexadecanoyl]-α-D-glucosamine + H2O → lipid X (H. pylori) + UMP + 2 H+  (cytosol)
   Genes: BSI__Clin_U_DA1__k141_136246_29